Histidine metabolism in Synechococcus elongatus PCC 7942 = FACHB-805
Subsystem of Synechococcus elongatus PCC 7942_GCF_000012525.1.seed (wupeng1998/PEAR), a genome-scale metabolic model of Synechococcus elongatus PCC 7942 = FACHB-805. It holds 11 reactions and 11 genes.
The model file names no subsystems; reactions are grouped by the subsystem or pathway that their identifiers have in BiGG, VMH, KEGG or MetaCyc, so a group may be only a fragment of its pathway.

1. 5-Amino-2-oxopentanoate:2-oxoglutarate aminotransferase (rxn02320_c0), EC 2.6.1.9
   2-Oxoglutarate + L-histidinol-phosphate <-> L-Glutamate + imidazole acetol-phosphate  (cytosol)
   Genes: WP_011377834.1

2. 1-(5-phospho-D-ribosyl)-ATP:diphosphate phospho-alpha-D-ribosyl-transferase (rxn00789_c0), EC 2.4.2.17
   ATP + PRPP -> PPi + H+ + Phosphoribosyl-ATP  (cytosol)
   Genes: WP_011243038.1 or WP_011243066.1

3. Phosphoribosyl-ATP pyrophosphohydrolase (rxn02834_c0), EC 3.6.1.31
   H2O + Phosphoribosyl-ATP -> PPi + 2 H+ + Phosphoribosyl-AMP  (cytosol)
   Genes: WP_011244411.1

4. 1-(5-phospho-D-ribosyl)-AMP 1,6-hydrolase (rxn02835_c0), EC 3.5.4.19
   H2O + Phosphoribosyl-AMP <-> phosphoribosylformiminoaicar-phosphate  (cytosol)
   Genes: WP_011244411.1

5. N-(5'-Phospho-D-ribosylformimino)-5-amino-1- (5''-phospho-D-ribosyl)-4-imidazolecarboxamide ketol-isomerase (rxn03175_c0), EC 5.3.1.16
   H+ + phosphoribosylformiminoaicar-phosphate <-> phosphoribulosylformimino-AICAR-phosphate  (cytosol)
   Genes: WP_011244575.1

6. Imidazole-glycerol-3-phosphate synthase (rxn03135_c0), EC 2.4.2.-, 4.1.3.-, 4.3.2.10
   L-Glutamine + phosphoribulosylformimino-AICAR-phosphate -> L-Glutamate + 2 H+ + D-erythro-imidazol-glycerol-phosphate + AICAR  (cytosol)
   Genes: WP_011244777.1 or WP_011378309.1

7. D-erythro-1-(Imidazol-4-yl)glycerol 3-phosphate hydro-lyase (rxn02473_c0), EC 4.2.1.19
   D-erythro-imidazol-glycerol-phosphate -> H2O + imidazole acetol-phosphate  (cytosol)
   Genes: WP_011243691.1

8. L-Histidinol-phosphate phosphohydrolase (rxn02160_c0), EC 3.1.3.15
   H2O + L-histidinol-phosphate -> Phosphate + L-Histidinol  (cytosol)
   Genes: WP_011244639.1

9. L-Histidinol:NAD+ oxidoreductase (rxn02159_c0), EC 1.1.1.23
   NAD + L-Histidinol <-> NADH + H+ + L-Histidinal  (cytosol)
   Genes: WP_011244814.1

10. L-Histidinal:NAD+ oxidoreductase (rxn00863_c0), EC 1.1.1.23
   H2O + NAD + L-Histidinal -> NADH + 2 H+ + L-Histidine  (cytosol)
   Genes: WP_011244814.1

11. Imidazole acetaldehyde:NAD+ oxidoreductase (rxn02853_c0), EC 1.2.1.3
   H2O + NAD + Imidazole acetaldehyde -> NADH + 2 H+ + 4-Imidazoleacetate  (cytosol)
   Genes: WP_011243342.1

Genes: WP_011377834.1, WP_011243038.1, WP_011243066.1, WP_011244639.1, WP_011244814.1, WP_011244411.1, WP_011244575.1, WP_011244777.1, WP_011378309.1, WP_011243342.1, WP_011243691.1